Recon1 (opencobra/cobratoolbox): IMP Biosynthesis
Organism: Homo sapiens
10 reactions and 6 genes.

1. IMP cyclohydrolase (IMPC), EC 2.1.2.3, 3.5.4.10
   H2O + IMP ⇌ 5-Formamido-1-(5-phospho-D-ribosyl)imidazole-4-carboxamide  (cytosol)
   Genes: ATIC

2. Phosphoribosylaminoimidazolecarboxamide formyltransferase (AICART), EC 2.1.2.3
   5-Amino-1-(5-Phospho-D-ribosyl)imidazole-4-carboxamide + 10-Formyltetrahydrofolate ⇌ 5-Formamido-1-(5-phospho-D-ribosyl)imidazole-4-carboxamide + 5,6,7,8-Tetrahydrofolate  (cytosol)
   Genes: ATIC

3. Phosphoribosylglycinamide formyltransferase (GARFT), EC 2.1.2.2
   10-Formyltetrahydrofolate + N1-(5-Phospho-D-ribosyl)glycinamide ⇌ H+ + 5,6,7,8-Tetrahydrofolate + N2-Formyl-N1-(5-phospho-D-ribosyl)glycinamide  (cytosol)
   Genes: (GART) or (GART)

4. Phosphoribosylformylglycinamidine synthase (PRFGS), EC 6.3.5.3
   ATP(4-) + H2O + L-glutamine + N2-Formyl-N1-(5-phospho-D-ribosyl)glycinamide → L-glutamate(1-) + H+ + ADP + phosphate + 2-(Formamido)-N1-(5-phospho-D-ribosyl)acetamidine  (cytosol)
   Genes: PFAS

5. Phosphoribosylaminoimidazole synthase (PRAIS), EC 6.3.3.1
   ATP(4-) + 2-(Formamido)-N1-(5-phospho-D-ribosyl)acetamidine → 2 H+ + ADP + phosphate + 5-amino-1-(5-phospho-D-ribosyl)imidazole  (cytosol)
   Genes: (GART) or (GART)

6. Phosphoribosylaminoimidazole carboxylase (AIRCr), EC 4.1.1.21
   CO2 + 5-amino-1-(5-phospho-D-ribosyl)imidazole ⇌ H+ + 5-amino-1-(5-phospho-D-ribosyl)imidazole-4-carboxylate  (cytosol)
   Genes: PAICS

7. PRASCS
   ATP(4-) + L-aspartate(1-) + 5-amino-1-(5-phospho-D-ribosyl)imidazole-4-carboxylate ⇌ H+ + ADP + phosphate + (S)-2-[5-Amino-1-(5-phospho-D-ribosyl)imidazole-4-carboxamido]succinate  (cytosol)
   Genes: PAICS

8. ADSL2
   (S)-2-[5-Amino-1-(5-phospho-D-ribosyl)imidazole-4-carboxamido]succinate → fumarate(2-) + 5-Amino-1-(5-Phospho-D-ribosyl)imidazole-4-carboxamide  (cytosol)
   Genes: (ADSL) or (ADSL)

9. Glutamine phosphoribosyldiphosphate amidotransferase (GLUPRT), EC 2.4.2.14
   H2O + 5-Phospho-alpha-D-ribose 1-diphosphate + L-glutamine → L-glutamate(1-) + diphosphate(3-) + 5-Phospho-beta-D-ribosylamine  (cytosol)
   Genes: PPAT

10. Phosphoribosylglycinamide synthase (PRAGSr), EC 6.3.4.13
   ATP(4-) + glycine + 5-Phospho-beta-D-ribosylamine ⇌ H+ + ADP + phosphate + N1-(5-Phospho-D-ribosyl)glycinamide  (cytosol)
   Genes: (GART) or (GART)